Fatty acid metabolism - Streptomyces sp. CCM_MD2014
KEGG pathway strd01212
Organism: Streptomyces sp. CCM_MD2014 (Prokaryotes > Bacteria > Actinomycetota > Streptomyces)
Projected from a reference pathway through KEGG orthologs, so not all of it need apply to this organism.
Class: Pathway map

beta-Oxidation (module M00087, complete in this genome)
(1) Palmitoyl-CoA => trans-Hexadec-2-enoyl-CoA. Palmitoyl-CoA + FAD <=> trans-Hexadec-2-enoyl-CoA + FADH2 (R01279, EC 1.3.8.7, 1.3.8.8). Catalysed by acyl-CoA dehydrogenase: NI25_09480, NI25_30735; long-chain-acyl-CoA dehydrogenase: NI25_24985.
(2) trans-Hexadec-2-enoyl-CoA <=> (S)-3-Hydroxyhexadecanoyl-CoA. (S)-3-Hydroxyhexadecanoyl-CoA <=> trans-Hexadec-2-enoyl-CoA + H2O (R04738, EC 4.2.1.17). Catalysed by enoyl-CoA hydratase: NI25_11930; 3-hydroxyacyl-CoA dehydrogenase / enoyl-CoA hydratase / 3-hydroxybutyryl-CoA epimerase: NI25_04755.
(3) (S)-3-Hydroxyhexadecanoyl-CoA <=> 3-Oxopalmitoyl-CoA. (S)-3-Hydroxyhexadecanoyl-CoA + NAD+ <=> 3-Oxopalmitoyl-CoA + NADH + H+ (R04737, EC 1.1.1.35). Catalysed by 3-hydroxyacyl-CoA dehydrogenase / enoyl-CoA hydratase / 3-hydroxybutyryl-CoA epimerase: NI25_04755.
(4) 3-Oxopalmitoyl-CoA <=> Tetradecanoyl-CoA + Acetyl-CoA. Tetradecanoyl-CoA + Acetyl-CoA <=> CoA + 3-Oxopalmitoyl-CoA (R03991, EC 2.3.1.16). Catalysed by acetyl-CoA acyltransferase: NI25_09245.
(5) Tetradecanoyl-CoA => trans-Tetradec-2-enoyl-CoA. Tetradecanoyl-CoA + FAD <=> trans-Tetradec-2-enoyl-CoA + FADH2 (R03990, EC 1.3.8.7, 1.3.8.8). Catalysed by acyl-CoA dehydrogenase: NI25_09480, NI25_30735; long-chain-acyl-CoA dehydrogenase: NI25_24985.
(6) trans-Tetradec-2-enoyl-CoA <=> (S)-3-Hydroxytetradecanoyl-CoA. (S)-3-Hydroxytetradecanoyl-CoA <=> trans-Tetradec-2-enoyl-CoA + H2O (R04740, EC 4.2.1.17). Catalysed by enoyl-CoA hydratase: NI25_11930; 3-hydroxyacyl-CoA dehydrogenase / enoyl-CoA hydratase / 3-hydroxybutyryl-CoA epimerase: NI25_04755.
(7) (S)-3-Hydroxytetradecanoyl-CoA <=> 3-Oxotetradecanoyl-CoA. (S)-3-Hydroxytetradecanoyl-CoA + NAD+ <=> 3-Oxotetradecanoyl-CoA + NADH (R04739, EC 1.1.1.35). Catalysed by 3-hydroxyacyl-CoA dehydrogenase / enoyl-CoA hydratase / 3-hydroxybutyryl-CoA epimerase: NI25_04755.
(8) 3-Oxotetradecanoyl-CoA <=> Lauroyl-CoA + Acetyl-CoA. Lauroyl-CoA + Acetyl-CoA <=> CoA + 3-Oxotetradecanoyl-CoA (R03858, EC 2.3.1.16). Catalysed by acetyl-CoA acyltransferase: NI25_09245.
(9) Lauroyl-CoA => 2-trans-Dodecenoyl-CoA. Lauroyl-CoA + FAD <=> 2-trans-Dodecenoyl-CoA + FADH2 (R03857, EC 1.3.8.7, 1.3.8.8). Catalysed by acyl-CoA dehydrogenase: NI25_09480, NI25_30735; long-chain-acyl-CoA dehydrogenase: NI25_24985.
(10) 2-trans-Dodecenoyl-CoA <=> (S)-3-Hydroxydodecanoyl-CoA. (S)-3-Hydroxydodecanoyl-CoA <=> 2-trans-Dodecenoyl-CoA + H2O (R04170, EC 4.2.1.17). Catalysed by enoyl-CoA hydratase: NI25_11930; 3-hydroxyacyl-CoA dehydrogenase / enoyl-CoA hydratase / 3-hydroxybutyryl-CoA epimerase: NI25_04755.
(11) (S)-3-Hydroxydodecanoyl-CoA <=> 3-Oxododecanoyl-CoA. (S)-3-Hydroxydodecanoyl-CoA + NAD+ <=> 3-Oxododecanoyl-CoA + NADH + H+ (R04741, EC 1.1.1.35). Catalysed by 3-hydroxyacyl-CoA dehydrogenase / enoyl-CoA hydratase / 3-hydroxybutyryl-CoA epimerase: NI25_04755.
(12) 3-Oxododecanoyl-CoA <=> Decanoyl-CoA + Acetyl-CoA. Decanoyl-CoA + Acetyl-CoA <=> CoA + 3-Oxododecanoyl-CoA (R04742, EC 2.3.1.16). Catalysed by acetyl-CoA acyltransferase: NI25_09245.
(13) Decanoyl-CoA => trans-Dec-2-enoyl-CoA. Decanoyl-CoA + FAD <=> trans-Dec-2-enoyl-CoA + FADH2 (R04754, EC 1.3.8.7, 1.3.8.8). Catalysed by acyl-CoA dehydrogenase: NI25_09480, NI25_30735; long-chain-acyl-CoA dehydrogenase: NI25_24985.
(14) trans-Dec-2-enoyl-CoA <=> (S)-Hydroxydecanoyl-CoA. (S)-Hydroxydecanoyl-CoA <=> trans-Dec-2-enoyl-CoA + H2O (R04744, EC 4.2.1.17). Catalysed by enoyl-CoA hydratase: NI25_11930; 3-hydroxyacyl-CoA dehydrogenase / enoyl-CoA hydratase / 3-hydroxybutyryl-CoA epimerase: NI25_04755.
(15) (S)-Hydroxydecanoyl-CoA <=> 3-Oxodecanoyl-CoA. Reaction R04743. No gene is listed for this step.
(16) 3-Oxodecanoyl-CoA <=> Octanoyl-CoA + Acetyl-CoA. Octanoyl-CoA + Acetyl-CoA <=> CoA + 3-Oxodecanoyl-CoA (R03778, EC 2.3.1.16). Catalysed by acetyl-CoA acyltransferase: NI25_09245.
(17) Octanoyl-CoA => trans-Oct-2-enoyl-CoA. Octanoyl-CoA + FAD <=> trans-Oct-2-enoyl-CoA + FADH2 (R03777, EC 1.3.8.7, 1.3.8.8). Catalysed by acyl-CoA dehydrogenase: NI25_09480, NI25_30735; long-chain-acyl-CoA dehydrogenase: NI25_24985.
(18) trans-Oct-2-enoyl-CoA <=> (S)-3-Hydroxyoctanoyl-CoA. (S)-3-Hydroxyoctanoyl-CoA <=> trans-Oct-2-enoyl-CoA + H2O (R04746, EC 4.2.1.17). Catalysed by enoyl-CoA hydratase: NI25_11930; 3-hydroxyacyl-CoA dehydrogenase / enoyl-CoA hydratase / 3-hydroxybutyryl-CoA epimerase: NI25_04755.
(19) (S)-3-Hydroxyoctanoyl-CoA <=> 3-Oxooctanoyl-CoA. (S)-3-Hydroxyoctanoyl-CoA + NAD+ <=> 3-Oxooctanoyl-CoA + NADH + H+ (R04745, EC 1.1.1.35). Catalysed by 3-hydroxyacyl-CoA dehydrogenase / enoyl-CoA hydratase / 3-hydroxybutyryl-CoA epimerase: NI25_04755.
(20) 3-Oxooctanoyl-CoA <=> Hexanoyl-CoA + Acetyl-CoA. Hexanoyl-CoA + Acetyl-CoA <=> CoA + 3-Oxooctanoyl-CoA (R04747, EC 2.3.1.16). Catalysed by acetyl-CoA acyltransferase: NI25_09245.
(21) Hexanoyl-CoA => trans-Hex-2-enoyl-CoA. Hexanoyl-CoA + FAD <=> trans-Hex-2-enoyl-CoA + FADH2 (R04751, EC 1.3.8.7, 1.3.8.8). Catalysed by acyl-CoA dehydrogenase: NI25_09480, NI25_30735; long-chain-acyl-CoA dehydrogenase: NI25_24985.
(22) trans-Hex-2-enoyl-CoA <=> (S)-Hydroxyhexanoyl-CoA. (S)-Hydroxyhexanoyl-CoA <=> trans-Hex-2-enoyl-CoA + H2O (R04749, EC 4.2.1.17). Catalysed by enoyl-CoA hydratase: NI25_11930; 3-hydroxyacyl-CoA dehydrogenase / enoyl-CoA hydratase / 3-hydroxybutyryl-CoA epimerase: NI25_04755.
(23) (S)-Hydroxyhexanoyl-CoA <=> 3-Oxohexanoyl-CoA. (S)-Hydroxyhexanoyl-CoA + NAD+ <=> 3-Oxohexanoyl-CoA + NADH + H+ (R04748, EC 1.1.1.35). Catalysed by 3-hydroxyacyl-CoA dehydrogenase / enoyl-CoA hydratase / 3-hydroxybutyryl-CoA epimerase: NI25_04755.
(24) 3-Oxohexanoyl-CoA <=> Butanoyl-CoA + Acetyl-CoA. Acetyl-CoA + Butanoyl-CoA <=> CoA + 3-Oxohexanoyl-CoA (R01177, EC 2.3.1.16, 2.3.1.9). Catalysed by acetyl-CoA C-acetyltransferase: NI25_04760, NI25_12240, NI25_16370, NI25_23380; acetyl-CoA acyltransferase: NI25_09245.
(25) Butanoyl-CoA <=> Crotonoyl-CoA. Butanoyl-CoA + FAD <=> FADH2 + Crotonoyl-CoA (R01175, EC 1.3.8.7). Catalysed by acyl-CoA dehydrogenase: NI25_09480, NI25_30735.
(26) Crotonoyl-CoA <=> (S)-3-Hydroxybutanoyl-CoA. (S)-3-Hydroxybutanoyl-CoA <=> Crotonoyl-CoA + H2O (R03026, EC 4.2.1.17). Catalysed by enoyl-CoA hydratase: NI25_11930; 3-hydroxyacyl-CoA dehydrogenase / enoyl-CoA hydratase / 3-hydroxybutyryl-CoA epimerase: NI25_04755.
(27) (S)-3-Hydroxybutanoyl-CoA <=> Acetoacetyl-CoA. (S)-3-Hydroxybutanoyl-CoA + NAD+ <=> Acetoacetyl-CoA + NADH + H+ (R01975, EC 1.1.1.35). Catalysed by 3-hydroxyacyl-CoA dehydrogenase / enoyl-CoA hydratase / 3-hydroxybutyryl-CoA epimerase: NI25_04755.
(28) Acetoacetyl-CoA <=> Acetyl-CoA. 2 Acetyl-CoA <=> CoA + Acetoacetyl-CoA (R00238, EC 2.3.1.16, 2.3.1.9). Catalysed by acetyl-CoA C-acetyltransferase: NI25_04760, NI25_12240, NI25_16370, NI25_23380; acetyl-CoA acyltransferase: NI25_09245.

Fatty acid biosynthesis, initiation (module M00082, partly present)
(1) Acetyl-CoA => Malonyl-CoA. ATP + Acetyl-CoA + HCO3- <=> ADP + Orthophosphate + Malonyl-CoA (R00742, EC 6.4.1.2). Catalysed by acetyl-CoA/propionyl-CoA/long-chain acyl-CoA carboxylase, biotin carboxylase, biotin carboxyl carrier protein: NI25_14300, NI25_18935.
(2) Malonyl-CoA => Malonyl-[acyl-carrier protein]. Malonyl-CoA + Acyl-carrier protein <=> CoA + Malonyl-[acyl-carrier protein] (R01626, EC 2.3.1.39). Catalysed by [acyl-carrier-protein] S-malonyltransferase: NI25_27155.
(3) From the substrate of step 1: Acetyl-CoA => Acetyl-[acyl-carrier protein]. Reaction R01624. No gene is listed for this step.
(4) Acetyl-[acyl-carrier protein] + Malonyl-[acyl-carrier protein] => Acetoacetyl-[acp]. Acetyl-[acyl-carrier protein] + Malonyl-[acyl-carrier protein] <=> Acetoacetyl-[acp] + CO2 + Acyl-carrier protein (R04355, EC 2.3.1.179). Catalysed by 3-oxoacyl-[acyl-carrier-protein] synthase II: NI25_01295, NI25_27140.
* Alternative to steps 3-4: Acetyl-CoA + Malonyl-[acyl-carrier protein] => Acetoacetyl-[acp]. Acetyl-CoA + Malonyl-[acyl-carrier protein] <=> Acetoacetyl-[acp] + CoA + CO2 (R10707, EC 2.3.1.180). Catalysed by 3-oxoacyl-[acyl-carrier-protein] synthase III: NI25_05580, NI25_27150.

Further reactions
* Acetoacetyl-[acp] => (3R)-3-Hydroxybutanoyl-[acyl-carrier protein]. (3R)-3-Hydroxybutanoyl-[acyl-carrier protein] + NADP+ <=> Acetoacetyl-[acp] + NADPH + H+ (R04533, EC 1.1.1.100). Catalysed by 3-oxoacyl-[acyl-carrier protein] reductase: NI25_08145, NI25_12985, NI25_15500, fabG (NI25_16375), NI25_30050, NI25_30135, NI25_32465.
* Butyryl-[acp] + Malonyl-[acyl-carrier protein] => 3-Oxohexanoyl-[acp]. Butyryl-[acp] + Malonyl-[acyl-carrier protein] <=> 3-Oxohexanoyl-[acp] + CO2 + Acyl-carrier protein (R04952, EC 2.3.1.179). Catalysed by 3-oxoacyl-[acyl-carrier-protein] synthase II: NI25_01295, NI25_27140.
* 3-Oxohexanoyl-[acp] => (3R)-3-Hydroxyhexanoyl-[acyl-carrier protein]. (3R)-3-Hydroxyhexanoyl-[acyl-carrier protein] + NADP+ <=> 3-Oxohexanoyl-[acp] + NADPH + H+ (R04953, EC 1.1.1.100). Catalysed by 3-oxoacyl-[acyl-carrier protein] reductase: NI25_08145, NI25_12985, NI25_15500, fabG, NI25_30050, NI25_30135, NI25_32465.
* Hexanoyl-[acp] + Malonyl-[acyl-carrier protein] => 3-Oxooctanoyl-[acp]. Hexanoyl-[acp] + Malonyl-[acyl-carrier protein] <=> 3-Oxooctanoyl-[acp] + CO2 + Acyl-carrier protein (R04957, EC 2.3.1.179). Catalysed by 3-oxoacyl-[acyl-carrier-protein] synthase II: NI25_01295, NI25_27140.
* 3-Oxooctanoyl-[acp] => (3R)-3-Hydroxyoctanoyl-[acyl-carrier protein]. (3R)-3-Hydroxyoctanoyl-[acyl-carrier protein] + NADP+ <=> 3-Oxooctanoyl-[acp] + NADPH + H+ (R04536, EC 1.1.1.100). Catalysed by 3-oxoacyl-[acyl-carrier protein] reductase: NI25_08145, NI25_12985, NI25_15500, fabG, NI25_30050, NI25_30135, NI25_32465.
* Octanoyl-[acp] + Malonyl-[acyl-carrier protein] => 3-Oxodecanoyl-[acp]. Octanoyl-[acp] + Malonyl-[acyl-carrier protein] <=> 3-Oxodecanoyl-[acp] + CO2 + Acyl-carrier protein (R04960, EC 2.3.1.179). Catalysed by 3-oxoacyl-[acyl-carrier-protein] synthase II: NI25_01295, NI25_27140.
* 3-Oxodecanoyl-[acp] => (3R)-3-Hydroxydecanoyl-[acyl-carrier protein]. (3R)-3-Hydroxydecanoyl-[acyl-carrier protein] + NADP+ <=> 3-Oxodecanoyl-[acp] + NADPH (R04534, EC 1.1.1.100). Catalysed by 3-oxoacyl-[acyl-carrier protein] reductase: NI25_08145, NI25_12985, NI25_15500, fabG, NI25_30050, NI25_30135, NI25_32465.
* Decanoyl-[acp] + Malonyl-[acyl-carrier protein] => 3-Oxododecanoyl-[acp]. Decanoyl-[acp] + Malonyl-[acyl-carrier protein] <=> 3-Oxododecanoyl-[acp] + CO2 + Acyl-carrier protein (R04963, EC 2.3.1.179). Catalysed by 3-oxoacyl-[acyl-carrier-protein] synthase II: NI25_01295, NI25_27140.
* 3-Oxododecanoyl-[acp] => (3R)-3-Hydroxydodecanoyl-[acyl-carrier protein]. (3R)-3-Hydroxydodecanoyl-[acyl-carrier protein] + NADP+ <=> 3-Oxododecanoyl-[acp] + NADPH + H+ (R04964, EC 1.1.1.100). Catalysed by 3-oxoacyl-[acyl-carrier protein] reductase: NI25_08145, NI25_12985, NI25_15500, fabG, NI25_30050, NI25_30135, NI25_32465.
* Dodecanoyl-[acyl-carrier protein] + Malonyl-[acyl-carrier protein] => 3-Oxotetradecanoyl-[acp]. Dodecanoyl-[acyl-carrier protein] + Malonyl-[acyl-carrier protein] <=> 3-Oxotetradecanoyl-[acp] + CO2 + Acyl-carrier protein (R04726, EC 2.3.1.179). Catalysed by 3-oxoacyl-[acyl-carrier-protein] synthase II: NI25_01295, NI25_27140.
* 3-Oxotetradecanoyl-[acp] => (3R)-3-Hydroxytetradecanoyl-[acyl-carrier protein]. (3R)-3-Hydroxytetradecanoyl-[acyl-carrier protein] + NADP+ <=> 3-Oxotetradecanoyl-[acp] + NADPH + H+ (R04566, EC 1.1.1.100). Catalysed by 3-oxoacyl-[acyl-carrier protein] reductase: NI25_08145, NI25_12985, NI25_15500, fabG, NI25_30050, NI25_30135, NI25_32465.
* Tetradecanoyl-[acp] + Malonyl-[acyl-carrier protein] => 3-Oxohexadecanoyl-[acp]. Tetradecanoyl-[acp] + Malonyl-[acyl-carrier protein] <=> 3-Oxohexadecanoyl-[acp] + CO2 + Acyl-carrier protein (R04968, EC 2.3.1.179). Catalysed by 3-oxoacyl-[acyl-carrier-protein] synthase II: NI25_01295, NI25_27140.
* 3-Oxohexadecanoyl-[acp] => (3R)-3-Hydroxypalmitoyl-[acyl-carrier protein]. (3R)-3-Hydroxypalmitoyl-[acyl-carrier protein] + NADP+ <=> 3-Oxohexadecanoyl-[acp] + NADPH + H+ (R04543, EC 1.1.1.100). Catalysed by 3-oxoacyl-[acyl-carrier protein] reductase: NI25_08145, NI25_12985, NI25_15500, fabG, NI25_30050, NI25_30135, NI25_32465.
* Hexadecanoic acid => Palmitoyl-CoA. ATP + Hexadecanoic acid + CoA <=> AMP + Palmitoyl-CoA + Diphosphate (R01280, EC 6.2.1.3). Catalysed by long-chain-fatty-acid---CoA ligase: NI25_04365, NI25_05645, NI25_16365, NI25_25325, NI25_26255, NI25_28520, NI25_34980.
* Hexadecanoyl-[acp] => 3-Oxostearoyl-[acp]. Hexadecanoyl-[acp] + Malonyl-[acyl-carrier protein] <=> 3-Oxostearoyl-[acp] + Acyl-carrier protein + CO2 (R07762, EC 2.3.1.179). Catalysed by 3-oxoacyl-[acyl-carrier-protein] synthase II: NI25_01295, NI25_27140.
* 3-Oxostearoyl-[acp] => (3R)-3-Hydroxyoctadecanoyl-[acyl-carrier protein]. 3-Oxostearoyl-[acp] + NADPH + H+ <=> (3R)-3-Hydroxyoctadecanoyl-[acyl-carrier protein] + NADP+ (R07763, EC 1.1.1.100). Catalysed by 3-oxoacyl-[acyl-carrier protein] reductase: NI25_08145, NI25_12985, NI25_15500, fabG, NI25_30050, NI25_30135, NI25_32465.
* Links Octadecanoyl-[acyl-carrier protein] and Oleoyl-[acyl-carrier protein]. Octadecanoyl-[acyl-carrier protein] + 2 Reduced ferredoxin + Oxygen + 2 H+ <=> Oleoyl-[acyl-carrier protein] + 2 Oxidized ferredoxin + 2 H2O (R03370, EC 1.14.19.2). Catalysed by acyl-[acyl-carrier protein] desaturase: NI25_04825, NI25_11230.
* Links Stearoyl-CoA and Oleoyl-CoA. Stearoyl-CoA + 2 Ferrocytochrome b5 + Oxygen + 2 H+ <=> Oleoyl-CoA + 2 Ferricytochrome b5 + 2 H2O (R02222, EC 1.14.19.1). Catalysed by stearoyl-CoA desaturase (Delta-9 desaturase): NI25_23150.

Modules complete in this genome
* beta-Oxidation, acyl-CoA synthesis (M00086)
* beta-Oxidation (M00087)
